One subsystem of Path2Models BMID000000142521, a genome-scale metabolic model of Corynebacterium glutamicum (strain ATCC 13032 / DSM 20300 / JCM 1318 / LMG 3730 / NCIMB 10025): 3 reactions and 2 genes.
The model assigns no subsystems; reactions are grouped by the KEGG pathway of their KEGG reaction, so a group may be only a fragment of its pathway. Arrows are two-way because the pipeline did not curate directions.

1. salicylate,NADH:oxygen oxidoreductase (1-hydroxylating, decarboxylating), EC 1.14.13.1
   2 H(+) + NADH(2-) + salicylate + dioxygen ⇌ CO(2) + catechol + H2O + NAD(+)  (intracellular)
   Genes: cg3354

2. acetaldehyde:NAD+ oxidoreductase (CoA-acetylating), EC 1.2.1.10
   H(+) + NADH(2-) + acetyl-CoA(4-) ⇌ CoA + acetaldehyde + NAD(+)  (intracellular)

3. R02601, EC 4.2.1.-, 4.2.1.80
   H2O + 2-Hydroxy-2,4-pentadienoate ⇌ 4-hydroxy-2-oxopentanoate  (intracellular)
   Genes: MetaCyc_GJDM_1274_MONOMER

Genes: cg3354, MetaCyc_GJDM_1274_MONOMER

Subsystem: Dioxin degradation